Organism: Saccharomyces cerevisiae
Category: Metabolic

Description
The biosynthesis of cardiolipin (CL) begins in the endoplasmic reticulum. Glycerone phosphate interacts with an NADPH resulting in the release of NADP and glycerol 3-phosphate. Glycerol 3-phosphate reacts with glycerol-3-phosphate O-acyltransferase resulting in the release of 1-acyl-sn-glycerol 3-phosphate (lysophosphatidic acid or LysoPA). The resulting compound reacts with an acyl-CoA via lysophosphatidate acyltransferase, resulting in the release of a phosphatidic acid (PA or 1,2-diacyl-sn-glycerol 3-phosphate). Phosphatidic acid is transported to the mitochondrial outer membrane. Once in, it gets transported into the mitochondrial inner membrane. The phosphatidic acid reacts with cytidine triphosphate through a phosphatidate cytidyltransferase resulting in the release of a CDP-diacylglycerol (CDP-DG). The resulting compound reacts with a glycerol 3-phosphate through a CDP-diacylglycerol-glycerol-3-phosphate 3-phosphatidyltransferase resulting in the release of cytidine monophosphate and phosphatidylglycerophosphate (PGP). PGP reacts with phosphatidylglycerophosphatase GEP4 resulting in the release of phosphatidylglycerol (PG). PG reacts with a CDP-DG through a cardiolipin synthase resulting in the release of CL and cytidine monophosphate. Cardiolipin remodelling begins with the removal of an acyl chain to form 1-monolysocardiolipin (1-MLCL) via the lipase Cld1p. This is followed by the enzyme Taz1p transferring an acyl chain from a phospholipid (e.g. phosphatidylcholine) to reform cardiolipin.

Proteins
Glycerol-3-phosphate O-acyltransferase 2 (GPT2, P36148); Glycerol-3-phosphate O-acyltransferase 1 (SCT1, P32784); acyl-CoA:lyso-phospholipid acyltransferase (ALE1, Q08548); Probable 1-acyl-sn-glycerol-3-phosphate acyltransferase (SLC1, P33333); Lipase 4 (TGL4, P36165); Lysophosphatidic acid:oleoyl-CoA acyltransferase 1 (LOA1, Q06508); Lipase 5 (TGL5, Q12043); CDP-diacylglycerol--glycerol-3-phosphate 3-phosphatidyltransferase (PGS1, P25578); Phosphatidate cytidylyltransferase, mitochondrial (TAM41, P53230); Phosphatidylglycerophosphatase GEP4, mitochondrial (GEP4, P38812); Protein UPS1, mitochondrial (UPS1, Q05776); Mitochondrial distribution and morphology protein 34 (MDM34, P53083); Phosphatidate cytidylyltransferase (CDS1, P38221); Mitochondrial distribution and morphology protein 35 (MDM35, O60200); Maintenance of mitochondrial morphology protein 1 (MMM1, P41800); Mitochondrial distribution and morphology protein 10 (MDM10, P18409); Mitochondrial distribution and morphology protein 12 (MDM12, Q92328); Cardiolipin synthase (CMP-forming) (CRD1, Q07560); lipase Cldp1 (CENPK1137D_3078, N1P9W4); transacylase Taz1p (CENPK1137D_1833, N1NWI7)

Metabolites
(2E)-Hexadecenoyl-CoA; 1-MLCL(0:0/16:0/16:0/16:0); 1-palmitoylglycerol 3-phosphate; 2-MLCL(16:0/16:0/16:0/0:0); CDP-DG(14:1(11Z)/16:1(11Z)); CDP-DG(18:1(11Z)/22:0); CL(14:1(11Z)/16:1(11Z)/18:1(11Z)/22:0); Coenzyme A; Cytidine monophosphate; Cytidine triphosphate; Glycerol 3-phosphate; Glycerone phosphate; Hydrogen Ion; NADP; NADPH; PA(14:1(11Z)/16:1(11Z)); PG(14:1(11Z)/16:1(11Z)); PGP(14:1(11Z)/16:1(11Z)); Palmityl-CoA; Phosphate; Pyrophosphate; Water

Reactions and transport
1. Hydrogen Ion + Glycerone phosphate + NADPH => NADP + Glycerol 3-phosphate
2. (2E)-Hexadecenoyl-CoA + Glycerol 3-phosphate => Coenzyme A + 1-palmitoylglycerol 3-phosphate; catalysed by Glycerol-3-phosphate O-acyltransferase (GPT2, SCT1)
3. Palmityl-CoA + 1-palmitoylglycerol 3-phosphate => Coenzyme A + PA(14:1(11Z)/16:1(11Z)); catalysed by oleoyl-CoA: lysophosphatidate acyltransferase (LOA1, ALE1, TGL4, SLC1, TGL5)
4. Transport: PA(14:1(11Z)/16:1(11Z)) [Endoplasmic Reticulum] => PA(14:1(11Z)/16:1(11Z)) [Mitochondrial Outer Membrane]; transporter: ERMES COMPLEX (MMM1, MDM12, MDM10, MDM34)
5. Transport: PA(14:1(11Z)/16:1(11Z)) [Mitochondrial Outer Membrane] => PA(14:1(11Z)/16:1(11Z)) [Inner Membrane]; transporter: Ups1/Mdm35p heterodimer (UPS1, MDM35)
6. Cytidine triphosphate + Hydrogen Ion + PA(14:1(11Z)/16:1(11Z)) => CDP-DG(14:1(11Z)/16:1(11Z)) + Pyrophosphate; catalysed by Phosphatidate cytidylyltransferase (CDS1, TAM41); EC 2.7.7.41
7. CDP-DG(14:1(11Z)/16:1(11Z)) + Glycerol 3-phosphate => Cytidine monophosphate + Hydrogen Ion + PGP(14:1(11Z)/16:1(11Z)); catalysed by CDP-diacylglycerol--glycerol-3-phosphate 3-phosphatidyltransferase (PGS1); EC 2.7.8.5
8. Water + PGP(14:1(11Z)/16:1(11Z)) => PG(14:1(11Z)/16:1(11Z)) + Phosphate; catalysed by Phosphatidylglycerophosphatase GEP4, mitochondrial (GEP4); EC 3.1.3.27
9. PG(14:1(11Z)/16:1(11Z)) + CDP-DG(18:1(11Z)/22:0) => Cytidine monophosphate + Hydrogen Ion + CL(14:1(11Z)/16:1(11Z)/18:1(11Z)/22:0); catalysed by Cardiolipin synthase (CMP-forming) (CRD1); EC 2.7.8.41
10. CL(14:1(11Z)/16:1(11Z)/18:1(11Z)/22:0) => CL(14:1(11Z)/16:1(11Z)/18:1(11Z)/22:0) (the change is not specified)
11. CL(14:1(11Z)/16:1(11Z)/18:1(11Z)/22:0) => 1-MLCL(0:0/16:0/16:0/16:0); catalysed by lipase Cldp1 (CENPK1137D_3078)
12. 1-MLCL(0:0/16:0/16:0/16:0) => 2-MLCL(16:0/16:0/16:0/0:0)
13. 2-MLCL(16:0/16:0/16:0/0:0) => 2-MLCL(16:0/16:0/16:0/0:0) (the change is not specified)
14. 2-MLCL(16:0/16:0/16:0/0:0) => CL(14:1(11Z)/16:1(11Z)/18:1(11Z)/22:0); catalysed by transacylase Taz1p (CENPK1137D_1833)

Pathway: Cardiolipin Biosynthesis CL(14:1(11Z)/16:1(11Z)/18:1(11Z)/22:0) (SMP0009256, PW010114)